Purine metabolism in Yarrowia lipolytica
Subsystem of Genome-scale model of Yarrowia lipolytica W29 (yhong075-sketch/iyali26_gem), a genome-scale metabolic model of Yarrowia lipolytica. It holds 86 reactions and 58 genes.

1. 3',5'-cyclic-nucleotide phosphodiesterase, EC 3.1.4.17, 3.1.4.35
   H2O + 3',5'-cyclic dAMP → dAMP  (cytoplasm)
   Genes: COBRAProtein38
   Rhea 16957, 16958; KEGG R01234; MetaNetX MNXR189614

2. 5'-nucleotidase (dAMP), EC 3.1.3.5, 3.1.3.2, 3.1.3.31, 3.1.3.89
   H2O + dAMP → phosphate + 2'-deoxyadenosine  (cytoplasm)
   Genes: COBRAProtein871 or YALI1_C27229g
   Rhea 29371, 29372; KEGG R02088; MetaNetX MNXR102036

3. purine-nucleoside phosphorylase (deoxyadenosine), EC 2.4.2.1
   phosphate + 2'-deoxyadenosine ⇌ adenine + 2-deoxy-D-ribofuranose 1-phosphate  (cytoplasm)
   Genes: YALI1_F37714g
   Rhea 27742, 27743; KEGG R02557; MetaNetX MNXR146171

4. adenine phosphoribosyltransferase, EC 2.4.2.7
   adenine + PRPP + 5 H+_p+1 → AMP + diphosphate  (cytoplasm)
   Genes: COBRAProtein102
   MetaNetX MNXR152886

5. purine-nucleoside phosphorylase (adenosine), EC 2.4.2.1
   phosphate + adenosine ⇌ adenine + alpha-D-ribose 1-phosphate  (cytoplasm)
   Genes: YALI1_F37714g
   Rhea 27642, 27643; KEGG R01561; MetaNetX MNXR133777

6. phosphopentomutase, EC 5.4.2.2
   alpha-D-ribose 1-phosphate ⇌ ribose-5-phosphate  (cytoplasm)
   Genes: YALI1_E02832g or YALI1_E02616g
   Rhea 27658, 27659; KEGG R02749; MetaNetX MNXR146101

7. phosphoribosylpyrophosphate synthetase, EC 2.7.6.1
   ATP + ribose-5-phosphate → 5 H+_p+1 + AMP + PRPP  (cytoplasm)
   Genes: (YALI1_B01428g and COBRAProtein579) or (YALI1_B01428g and YALI1_F32363g)
   Rhea 15609, 15610; KEGG R01049; MetaNetX MNXR189826

8. 5'-phosphoribosylformyl glycinamidine synthetase, EC 6.3.5.3
   H2O + L-glutamine + ATP + 5'-phosphoribosyl-N-formylglycineamide + H+_p+1 → phosphate + L-glutamate + ADP + 5'-phosphoribosyl-N-formylglycineamidine  (cytoplasm)
   Genes: YALI1_F37559g
   Rhea 17129, 17130; KEGG R04463; MetaNetX MNXR165854

9. phopshoribosylaminoimidazole synthetase, EC 6.3.3.1, 6.3.4.13
   ATP + 5'-phosphoribosyl-N-formylglycineamidine → phosphate + ADP + 5'-phosphoribosyl-5-aminoimidazole  (cytoplasm)
   Genes: COBRAProtein556
   Rhea 23032, 23033; KEGG R04208; MetaNetX MNXR108734

10. phosphoribosylaminoimidazole-carboxylase, EC 4.1.1.21
   H2O + carbon dioxide + ATP + 5'-phosphoribosyl-5-aminoimidazole → 2 H+_p+1 + phosphate + ADP + phosphoribosyl-carboxy-aminoimidazole  (cytoplasm)
   Genes: YALI1_B30090g
   Rhea 10792, 10793; KEGG R04209; MetaNetX MNXR108735

11. adenosylmethionine-8-amino-7-oxononanoate transaminase, EC 2.6.1.62
   8-amino-7-oxononanoate + S-adenosyl-L-methionine ⇌ 7,8-diaminononanoate + S-adenosyl-4-methylthio-2-oxobutanoate + H+_p+1  (cytoplasm)
   Genes: YALI1_E25585g or COBRAProtein108 or YALI1_C07360g
   MetaNetX MNXR152974

12. adenylosuccinate lyase (AICAR), EC 4.3.2.2
   5'-phosphoribosyl-4-(N-succinocarboxamide)-5-aminoimidazole + 2 H+_p+1 → AICAR + fumarate  (cytoplasm)
   Genes: YALI1_B22614g
   Rhea 23920, 23921; KEGG R04559; MetaNetX MNXR189171

13. phosphoribosylaminoimidazolecarboxamide formyltransferase, EC 2.1.2.3
   AICAR + 10-formyl-THF + 2 H+_p+1 ⇌ THF + phosphoribosyl-formamido-carboxamide  (cytoplasm)
   Genes: YALI1_D32209g
   Rhea 22192, 22193; KEGG R04560; MetaNetX MNXR190625

14. inosine monophosphate cyclohydrolase, EC 3.5.4.10
   phosphoribosyl-formamido-carboxamide + 2 H+_p+1 ⇌ H2O + IMP  (cytoplasm)
   Genes: YALI1_D32209g

15. 5'-nucleotidase (IMP), EC 3.1.3.5, 3.1.3.99
   H2O + IMP → phosphate + inosine  (cytoplasm)
   Genes: COBRAProtein58
   Rhea 27718, 27719; KEGG R01126; MetaNetX MNXR188527

16. inosine phosphorylase, EC 2.4.2.1
   phosphate + inosine ⇌ hypoxanthine + alpha-D-ribose 1-phosphate  (cytoplasm)
   Genes: YALI1_F37714g
   Rhea 27646, 27647; KEGG R01863; MetaNetX MNXR132656

17. hypoxanthine phosphoribosyltransferase (Hypoxanthine), EC 2.4.2.8
   PRPP + hypoxanthine + 5 H+_p+1 → IMP + diphosphate  (cytoplasm)
   Genes: YALI1_E19958g
   Rhea 17973, 17974; KEGG R01132; MetaNetX MNXR145269

18. adenylosuccinate synthase, EC 6.3.4.4
   IMP + GTP + L-aspartate → 4 H+_p+1 + phosphate + adenylo-succinate + GDP  (cytoplasm)
   Genes: COBRAProtein115
   Rhea 15753, 15754; KEGG R01135; MetaNetX MNXR192666

19. adenylosuccinate lyase, EC 4.3.2.2
   adenylo-succinate + 4 H+_p+1 ⇌ AMP + fumarate  (cytoplasm)
   Genes: YALI1_B22614g
   Rhea 23920, 23921; KEGG R04559; MetaNetX MNXR189171

20. Ap4A hydrolase, EC 3.6.1.41
   H2O + P(1),P(4)-bis(5'-adenosyl) tetraphosphate + 4 H+_p+1 ⇌ 2 ADP  (cytoplasm)
   Genes: COBRAProtein172
   Rhea 24252, 24253; KEGG R00125; MetaNetX MNXR190680

21. ATP adenylyltransferase
   H+_p+1 + ADP + GTP → phosphate + P1-(5'-adenosyl),P4-(5'-guanosyl) tetraphosphate  (cytoplasm)
   Genes: YALI1_F37916g
   MetaNetX MNXR136085

22. glycinamide ribotide transformylase, EC 2.1.2.2
   10-formyl-THF + 5-phospho-ribosyl-glycineamide + H+_p+1 → 5'-phosphoribosyl-N-formylglycineamide + THF  (cytoplasm)
   Genes: YALI1_D03865g

23. GMP synthase, EC 6.3.5.2
   H2O + L-glutamine + ATP + xanthosine-5-phosphate + 2 H+_p+1 → L-glutamate + AMP + GMP + diphosphate  (cytoplasm)
   Genes: COBRAProtein396
   MetaNetX MNXR180538

24. guanylate kinase, EC 2.7.4.8
   GMP + ATP ⇌ ADP + GDP  (cytoplasm)
   Genes: YALI1_C23511g
   Rhea 20780, 20781; KEGG R00332; MetaNetX MNXR188119

25. guanylate kinase (GMP:dATP), EC 2.7.4.8
   GMP + dATP ⇌ GDP + dADP  (cytoplasm)
   Genes: YALI1_C23511g
   MetaNetX MNXR188121

26. nucleoside diphosphate kinase, EC 2.7.4.6
   ATP + dADP ⇌ ADP + dATP  (cytoplasm)
   Genes: YALI1_F12874g
   Rhea 27674, 27675; KEGG R01137; MetaNetX MNXR101940

27. deoxyadenylate kinase, EC 2.7.4.3, 2.7.4.13, 2.7.4.4, 2.7.4.11
   dAMP + ATP ⇌ ADP + dADP  (cytoplasm)
   Genes: YALI1_F12969g or YALI1_B29895g
   Rhea 23100, 23101; KEGG R01547; MetaNetX MNXR96117

28. 5'-nucleotidase (GMP), EC 3.1.3.5, 3.1.3.-, 3.1.3.2
   H2O + GMP → phosphate + guanosine  (cytoplasm)
   Genes: COBRAProtein871 or YALI1_C27229g
   Rhea 27714, 27715; KEGG R01227; MetaNetX MNXR188143

29. gnnuc, EC 3.2.2.1, 3.2.2.8
   guanosine + H2O → D-ribose + guanine  (cytoplasm)
   Genes: YALI1_F05220g
   Rhea 30771, 30772; KEGG R01677; MetaNetX MNXR145108

30. guanine deaminase, EC 3.5.4.3
   H2O + guanine → ammonium + 9H-xanthine  (cytoplasm)
   Genes: COBRAProtein408
   Rhea 14665, 14666; KEGG R01676; MetaNetX MNXR145141

31. purine-nucleoside phosphorylase (xanthosine), EC 2.4.2.1
   phosphate + xanthosine ⇌ 9H-xanthine + alpha-D-ribose 1-phosphate  (cytoplasm)
   Genes: YALI1_F37714g
   Rhea 27638, 27639; KEGG R02297; MetaNetX MNXR188726

32. xanthine phosphoribosyltransferase, EC 2.4.2.8, 2.4.2.22
   PRPP + 9H-xanthine + 3 H+_p+1 → diphosphate + xanthosine-5-phosphate  (cytoplasm)
   Genes: YALI1_E19958g
   Rhea 10800, 10801; KEGG R02142; MetaNetX MNXR189022

33. 5'-nucleotidase (XMP), EC 3.1.3.5
   H2O + xanthosine-5-phosphate + 2 H+_p+1 → phosphate + xanthosine  (cytoplasm)
   Genes: COBRAProtein871 or YALI1_C27229g
   Rhea 28530, 28531; KEGG R02719; MetaNetX MNXR188525

34. xanthine dehydrogenase, EC 1.17.1.4, 1.1.1.204
   H2O + NAD + 9H-xanthine → NADH + urate  (cytoplasm)
   Genes: COBRAProtein973
   Rhea 16669, 16670; KEGG R02103; MetaNetX MNXR146739

35. urate oxidase, EC 1.7.3.3
   H2O + oxygen + urate → hydrogen peroxide + 5-hydroxyisourate  (cytoplasm)
   Genes: YALI1_F12895g
   Rhea 21368, 21369; KEGG R02106; MetaNetX MNXR146721

36. hydroxyisourate hydrolase, EC 3.5.2.17
   H2O + 5-hydroxyisourate → OHCU  (cytoplasm)
   Genes: YALI1_F29836g
   Rhea 23736, 23737; KEGG R06601; MetaNetX MNXR100652

37. OHCU decarboxylase, EC 4.1.1.97, 4.1.1.-
   OHCU ⇌ carbon dioxide + allantoin  (cytoplasm)
   Genes: COBRAProtein976
   MetaNetX MNXR96142

38. allantoinase, EC 3.5.2.5
   H2O + allantoin ⇌ allantoate  (cytoplasm)
   Genes: YALI1_F30479g
   Rhea 17029, 17030; KEGG R02425; MetaNetX MNXR107498

39. allantoate amidinohydrolase, EC 3.5.3.4
   H2O + allantoate ⇌ urea + ureidoglycolic acid  (cytoplasm)
   Genes: YALI1_D22906g
   MetaNetX MNXR154589

40. ureidoglycolate hydrolase, EC 3.5.3.19, 4.3.2.3
   ureidoglycolic acid → glyoxylate + urea  (cytoplasm)
   Genes: YALI1_F09856g
   Rhea 19809, 19810; KEGG R00469; MetaNetX MNXR105091

41. guanosine phosphorylase, EC 2.4.2.1
   phosphate + guanosine ⇌ guanine + alpha-D-ribose 1-phosphate  (cytoplasm)
   Genes: YALI1_F37714g
   Rhea 13233, 13234; KEGG R02147; MetaNetX MNXR146175

42. guanine phosphoribosyltransferase, EC 2.4.2.7, 2.4.2.-, 2.4.2.8, 2.4.2.22
   PRPP + guanine + 5 H+_p+1 → GMP + diphosphate  (cytoplasm)
   Genes: YALI1_E19958g
   Rhea 25424, 25425; KEGG R01229; MetaNetX MNXR145113

43. purine-nucleoside phosphorylase (deoxyguanosine), EC 2.4.2.1
   phosphate + 2'-deoxyguanosine ⇌ 2-deoxy-D-ribofuranose 1-phosphate + guanine  (cytoplasm)
   Genes: YALI1_F37714g
   Rhea 27738, 27739; KEGG R01969; MetaNetX MNXR146176

44. purine-nucleoside phosphorylase (deoxyinosine), EC 2.4.2.1
   phosphate + 2'-deoxyinosine ⇌ 2-deoxy-D-ribofuranose 1-phosphate + hypoxanthine  (cytoplasm)
   Genes: YALI1_F37714g
   Rhea 27750, 27751; KEGG R02748; MetaNetX MNXR146182

45. nucleoside diphosphate kinase, EC 2.7.4.6
   ATP + dIDP ⇌ ADP + dITP + H+_p+1  (cytoplasm)
   Genes: YALI1_F12874g
   MetaNetX MNXR180517

46. phosphoribosyl amino imidazolesuccinocarbozamide synthetase
   ATP + L-aspartate + phosphoribosyl-carboxy-aminoimidazole ⇌ H+_p+1 + phosphate + ADP + 5'-phosphoribosyl-4-(N-succinocarboxamide)-5-aminoimidazole  (cytoplasm)
   Genes: COBRAProtein574

47. phosphoribosylpyrophosphate amidotransferase, EC 2.4.2.14
   H2O + L-glutamine + PRPP + 4 H+_p+1 → L-glutamate + diphosphate + 5-phosphoribosylamine  (cytoplasm)
   Genes: YALI1_B20153g
   Rhea 14905, 14906; KEGG R01072; MetaNetX MNXR188137

48. phosphoribosylglycinamidine synthetase, EC 6.3.4.13, 6.3.3.1
   ATP + L-glycine + 5-phosphoribosylamine → phosphate + ADP + 5-phospho-ribosyl-glycineamide  (cytoplasm)
   Genes: COBRAProtein556
   Rhea 17453, 17454; KEGG R04144; MetaNetX MNXR188698

49. glycinamide ribonucleotide transformylase, EC 2.1.2.-, 4.1.1.21
   formate + ATP + 5-phospho-ribosyl-glycineamide → phosphate + ADP + 5'-phosphoribosyl-N-formylglycineamide + H+_p+1  (cytoplasm)
   Genes: YALI1_B30090g
   Rhea 24829, 24830; KEGG R06974; MetaNetX MNXR166374

50. ADP-ribose ribophosphohydrolase, EC 3.6.1.13, 3.6.1.-, 3.6.1.21, 3.6.1.53
   H2O + ADP-ribose + 2 H+_p+1 → AMP + ribose-5-phosphate  (cytoplasm)
   Genes: YALI1_F33579g
   Rhea 10412, 10413; KEGG R01054; MetaNetX MNXR152012

51. 2'-Deoxyinosine-5'-triphosphate pyrophosphohydrolase, EC 3.6.1.19, 3.6.1.66
   H2O + dITP → H+_p+1 + diphosphate + 2'-deoxyinosine-5-phosphate  (cytoplasm)
   Genes: COBRAProtein966
   Rhea 28342, 28343; KEGG R03531; MetaNetX MNXR145805

52. IMP dehydrogenase, EC 1.1.1.205
   H2O + IMP + NAD → 2 H+_p+1 + NADH + xanthosine-5-phosphate  (cytoplasm)
   Genes: YALI1_D27148g
   Rhea 11708, 11709; KEGG R01130; MetaNetX MNXR188253

53. 3',5'-cyclic-nucleotide phosphodiesterase, EC 3.1.4.17, 3.1.4.35
   H2O + 3',5'-cyclic IMP → IMP  (cytoplasm)
   Genes: COBRAProtein38
   Rhea 16957, 16958; KEGG R01234; MetaNetX MNXR189614

54. 3',5'-cyclic-nucleotide phosphodiesterase, EC 3.1.4.17, 3.1.4.35
   H2O + 3',5'-cyclic CMP → CMP  (cytoplasm)
   Genes: COBRAProtein38
   Rhea 16957, 16958; KEGG R01234; MetaNetX MNXR189614

55. adenosine monophosphate deaminase, EC 3.5.4.6, 3.5.4.17
   H2O + AMP → ammonium + IMP  (cytoplasm)
   Genes: COBRAProtein104
   Rhea 14777, 14778; KEGG R00181; MetaNetX MNXR190279

56. adenylate cyclase, EC 4.6.1.1
   ATP → 3',5'-cyclic AMP + diphosphate  (cytoplasm)
   Genes: YALI1_B24424g
   Rhea 15389, 15390; KEGG R00089; MetaNetX MNXR95444

57. 3',5'-cyclic-nucleotide phosphodiesterase, EC 3.1.4.17, 3.1.4.35
   H2O + 3',5'-cyclic AMP → AMP  (cytoplasm)
   Genes: YALI1_E38561g or COBRAProtein38
   Rhea 16957, 16958; KEGG R01234; MetaNetX MNXR189614

58. adenylate kinase, EC 2.7.4.3
   AMP + ATP ⇌ 2 ADP  (cytoplasm)
   Genes: COBRAProtein112 or YALI1_B29895g
   Rhea 12973, 12974; KEGG R00127; MetaNetX MNXR95450

59. adenylate kinase, EC 2.7.4.10
   ATP + AMP ⇌ 2 ADP  (mitochondria)
   Genes: YALI1_F33951g
   Rhea 12973, 12974; KEGG R00127; MetaNetX MNXR95450

60. adenylate kinase (GTP), EC 2.7.4.10
   AMP + GTP ⇌ ADP + GDP  (mitochondria)
   Genes: YALI1_F33951g
   Rhea 29863, 29864; MetaNetX MNXR190581

61. ATP adenylyltransferase, EC 2.7.7.53
   ATP + ADP → 4 H+_p+1 + phosphate + P(1),P(4)-bis(5'-adenosyl) tetraphosphate  (cytoplasm)
   Genes: YALI1_F37916g
   Rhea 16577, 16578; KEGG R00126; MetaNetX MNXR190577

62. ATP adenylyltransferase, EC 2.7.7.53
   GTP + GDP → 4 H+_p+1 + phosphate + P(1),P(4)-bis(5'-guanosyl) tetraphosphate  (cytoplasm)
   Genes: YALI1_F37916g
   MetaNetX MNXR190720

63. NAD nucleosidase nuclear, EC 3.2.2.5
   H2O + NAD → 2 H+_p+1 + ADP-ribose + nicotinamide  (nucleus)
   Genes: YALI1_D26320g or YALI1_D02416g or YALI1_F15334g

64. nucleoside diphosphatase, EC 3.6.1.5
   H2O + ADP → phosphate + AMP  (cytoplasm)
   Genes: YALI1_C27061g

65. nucleoside diphosphatase, EC 3.6.1.5, 3.6.1.42, 3.6.1.6
   H2O + GDP → phosphate + GMP  (cytoplasm)
   Genes: YALI1_C27061g or YALI1_A01198g
   Rhea 22156, 22157; KEGG R00328; MetaNetX MNXR188495

66. nucleoside diphosphate kinase, EC 2.7.4.6
   ATP + GDP ⇌ ADP + GTP  (cytoplasm)
   Genes: YALI1_F12874g
   Rhea 27686, 27687; KEGG R00330; MetaNetX MNXR190718

67. nucleoside triphosphatase, EC 3.6.1.5
   H2O + GTP → phosphate + GDP  (cytoplasm)
   Genes: YALI1_C27061g
   MetaNetX MNXR137380

68. purine-nucleoside phosphorylase (adenosine), EC 2.4.2.1
   phosphate + adenosine ⇌ adenine + alpha-D-ribose 1-phosphate  (mitochondria)
   Genes: YALI1_F37714g
   Rhea 27642, 27643; KEGG R01561; MetaNetX MNXR133777

69. guanosine phosphorylase, EC 2.4.2.1
   phosphate + guanosine ⇌ alpha-D-ribose 1-phosphate + guanine  (mitochondria)
   Genes: YALI1_F37714g
   Rhea 13233, 13234; KEGG R02147; MetaNetX MNXR146175

70. ribonucleoside-triphosphate reductase (ATP), EC 1.17.4.2
   ATP + TRX1 → H2O + dATP + TRX1-disulphide  (cytoplasm)
   Genes: YALI1_F02309g

71. ribonucleoside-triphosphate reductase (GTP), EC 1.17.4.2
   GTP + TRX1 → H2O + TRX1-disulphide + dGTP  (cytoplasm)
   Genes: YALI1_F02309g

72. nucleoside diphosphate kinase, EC 2.7.4.6
   ATP + dGDP ⇌ ADP + dGTP  (cytoplasm)
   Genes: YALI1_F12874g
   Rhea 27690, 27691; KEGG R01857; MetaNetX MNXR96118

73. 2'-Deoxyguanosine 5'-triphosphate diphosphohydrolase, EC 3.6.1.19, 3.6.1.66
   H2O + dGTP → diphosphate + dGMP  (cytoplasm)
   Genes: COBRAProtein966
   Rhea 28362, 28363; KEGG R01855; MetaNetX MNXR145803

74. deoxyguanylate kinase (dGMP:ATP), EC 2.7.4.8
   ATP + dGMP ⇌ ADP + dGDP  (cytoplasm)
   Genes: YALI1_C23511g
   Rhea 12697, 12698; KEGG R02090; MetaNetX MNXR153326

75. 5'-nucleotidase (dGMP), EC 3.1.3.5, 3.1.3.2, 3.1.3.31, 3.1.3.89
   H2O + dGMP → phosphate + 2'-deoxyguanosine  (cytoplasm)
   Genes: COBRAProtein871 or YALI1_C27229g
   Rhea 29379, 29380; KEGG R01968; MetaNetX MNXR145799

76. ribonucleotide reductase, EC 1.17.4.1
   ADP + TRX1 → H2O + dADP + TRX1-disulphide  (cytoplasm)
   Genes: YALI1_D04261g or YALI1_F39330g or YALI1_B05072g
   MetaNetX MNXR173948

77. ribonucleotide reductase, EC 1.17.4.1
   GDP + TRX1 → H2O + dGDP + TRX1-disulphide  (cytoplasm)
   Genes: YALI1_D04261g or YALI1_F39330g or YALI1_B05072g
   MetaNetX MNXR173948

78. 5'-nucleotidase (AMP), EC 3.1.3.5, 3.1.3.-, 3.1.3.1, 3.1.3.2
   H2O + AMP → phosphate + adenosine  (cytoplasm)
   Genes: COBRAProtein871 or YALI1_C27229g
   Rhea 29375, 29376; KEGG R00183; MetaNetX MNXR188533

79. adenosine kinase, EC 2.7.1.20
   ATP + adenosine → AMP + ADP  (cytoplasm)
   Genes: YALI1_F30754g
   Rhea 20824, 20825; KEGG R00185; MetaNetX MNXR190585

80. GTP diphosphohydrolase (diphosphate-forming);, EC 3.6.1.19, 3.6.1.66
   H2O + GTP → GMP + diphosphate  (cytoplasm)
   Genes: COBRAProtein966
   Rhea 29391, 29392; KEGG R00426; MetaNetX MNXR188543

81. GTP diphosphate-lyase (cyclizing; 3',5'-cyclic-GMP-forming), EC 4.6.1.1
   GTP → 3',5'-cyclic GMP + diphosphate  (cytoplasm)
   Genes: YALI1_B24424g
   Rhea 13665, 13666; KEGG R00434; MetaNetX MNXR189648

82. 3',5'-cyclic-nucleotide phosphodiesterase, EC 3.1.4.17, 3.1.4.35
   H2O + 3',5'-cyclic GMP → GMP  (cytoplasm)
   Genes: COBRAProtein38
   Rhea 16957, 16958; KEGG R01234; MetaNetX MNXR189614

83. nucleoside diphosphatase, EC 3.6.1.5
   H2O + IDP → phosphate + IMP  (cytoplasm)
   Genes: YALI1_C27061g

84. nucleoside diphosphate kinase, EC 2.7.4.6
   ATP + IDP ⇌ ADP + ITP  (cytoplasm)
   Genes: YALI1_F12874g
   Rhea 30347, 30348; KEGG R00722; MetaNetX MNXR189751

85. nucleoside triphosphatase, EC 3.6.1.5
   H2O + ITP → phosphate + IDP  (cytoplasm)
   Genes: YALI1_C27061g
   MetaNetX MNXR137380

86. Inosine 5'-triphosphate pyrophosphohydrolase, EC 3.6.1.19, 3.6.1.66
   H2O + ITP → IMP + diphosphate  (cytoplasm)
   Genes: COBRAProtein966
   Rhea 29399, 29400; KEGG R00720; MetaNetX MNXR188549